filtered-Reactions.tbl (DriesClose/Validation-PaRMMoSaHN): L-lysine biosynthesis II
Organism: an organism or community that the file does not name
7 reactions and 9 genes.

reaction | equation | compartment | EC | gene rule | PMID
ATP:L-aspartate 4-phosphotransferase | ATP + L-Aspartate <-> ADP + 4-Phospho-L-aspartate | cytosol | 2.7.2.4 | NOEMGP_10365 | -
L-Aspartate-4-semialdehyde:NADP+ oxidoreductase (phosphorylating) | Phosphate + NADP + L-Aspartate4-semialdehyde <-> H+ + NADPH + 4-Phospho-L-aspartate | cytosol | 1.2.1.11 | NOEMGP_01445 | -
L-Aspartate-4-semialdehyde hydro-lyase (adding pyruvate and cyclizing) | Pyruvate + L-Aspartate4-semialdehyde -> H+ + H2O + (2S,4S)-4-Hydroxy-2,3,4,5-tetrahydrodipicolinate | cytosol | 4.3.3.7, 4.2.1.52 | NOEMGP_04640 or NOEMGP_14890 | -
2,3,4,5-Tetrahydrodipicolinate:NAD+ oxidoreductase | H+ + NADH + (2S,4S)-4-Hydroxy-2,3,4,5-tetrahydrodipicolinate -> H2O + NAD + tetrahydrodipicolinate | cytosol | 1.17.1.8, 1.3.1.26 | NOEMGP_04635 | -
2,3,4,5-Tetrahydrodipicolinate:NADP+ oxidoreductase | H+ + NADPH + (2S,4S)-4-Hydroxy-2,3,4,5-tetrahydrodipicolinate -> H2O + NADP + tetrahydrodipicolinate | cytosol | 1.17.1.8, 1.3.1.26 | NOEMGP_04635 | -
N6-Acetyl-LL-2,6-diaminoheptanedioate amidohydrolase | H2O + N-acetyl-LL-2,6-diaminopimelate -> Acetate + LL-2,6-Diaminopimelate | cytosol | 3.5.1.47, 3.1.1.62 | NOEMGP_21895 | -
LL-2,6-Diaminoheptanedioate 2-epimerase | LL-2,6-Diaminopimelate <-> meso-2,6-Diaminopimelate | cytosol | 5.1.1.7 | NOEMGP_09090 or NOEMGP_09380 or NOEMGP_18755 | -

Genes: NOEMGP_10365, NOEMGP_01445, NOEMGP_04640, NOEMGP_14890, NOEMGP_21895, NOEMGP_09090, NOEMGP_09380, NOEMGP_18755, NOEMGP_04635